One subsystem of iRJ1321_auto (svooss/iSO1949_N_oceanica-GEM), a genome-scale metabolic model of an organism or community that the file does not name: 44 reactions and 103 genes.

reaction | equation | compartment | EC | gene rule | PMID
pseudouridylate synthase | H2O + pseudouridine 5-phosphate <=> Ribose 5-phosphate + Uracil | cytoplasm | 4.2.1.70 | Naga_100091g13 or Naga_100028g51 | -
uridine phosphorylase | Ribose 1-phosphate + Uracil <=> Orthophosphate + Uridine | cytoplasm | 2.4.2.3 | Naga_100017g81 | -
dATP:uridine 5'-phosphotransferase | 2-Deoxyadenosine 5-triphosphate + Uridine => H+ + Uridylic acid + 2-Deoxyadenosine 5-diphosphate | cytoplasm | - | Naga_100014g22 or Naga_100070g7 or Naga_100082g17 or Naga_100116g10 or Naga_100157g10 | -
ump/cmp kinase | Adenosine 5-triphosphate + Uridylic acid <=> Adenosine 5-diphosphate + Uridine 5-diphosphate | cytoplasm | 2.7.4.14 | Naga_102459g1 | -
ump/cmp kinase | Adenosine 5-triphosphate + Deoxycytidylic acid <=> Adenosine 5-diphosphate + 2-Deoxycytidine diphosphate | cytoplasm | 2.7.4.14 | Naga_102459g1 | -
dTMP kinase | Adenosine 5-triphosphate + dTMP <=> Adenosine 5-diphosphate + Deoxythymidine 5-diphosphate | cytoplasm | 2.7.4.9 | Naga_100065g12 | -
nucleoside-diphosphate kinase | Adenosine 5-triphosphate + 2-Deoxyuridine 5-diphosphate <=> Adenosine 5-diphosphate + 2-Deoxyuridine 5-triphosphate | cytoplasm | 2.7.4.6 | Naga_100011g25 or Naga_100195g7 or Naga_100273g9 or Naga_100001g189 or Naga_100007g91 | -
dutp diphosphatase | H2O + 2-Deoxyuridine 5-triphosphate => H+ + Diphosphate + Deoxyuridylic acid | cytoplasm | 3.6.1.23 | Naga_100350g4 or Naga_100003g149 or Naga_100051g15 or Naga_100008g78 | -
2'-Deoxyuridine 5'-monophosphate phosphohydrolase | H2O + Deoxyuridylic acid => Orthophosphate + Deoxyuridine | cytoplasm | 3.1.3.5 | Naga_100005g82 or Naga_100029g5 or Naga_100090g12 or Naga_100007g55 | -
dcmp deaminase | Ammonia + Deoxyuridylic acid <=> H2O + Deoxycytidylic acid | cytoplasm | 3.5.4.12 | Naga_100083g2 | -
nucleoside-diphosphate kinase | Adenosine 5-triphosphate + Deoxythymidine 5-diphosphate => Adenosine 5-diphosphate + Deoxythymidine triphosphate | cytoplasm | 2.7.4.6 | Naga_100011g25 or Naga_100195g7 or Naga_100273g9 or Naga_100001g189 or Naga_100007g91 | -
dTTP nucleotidohydrolase | H2O + Deoxythymidine triphosphate => H+ + Orthophosphate + Deoxythymidine 5-diphosphate | cytoplasm | - | Naga_100007g55 | -
dTTP:cytidine 5'-phosphotransferase | Deoxythymidine triphosphate + Cytidine => H+ + Cytidine-5-monophosphate + Deoxythymidine 5-diphosphate | cytoplasm | - | Naga_100014g22 or Naga_100070g7 or Naga_100082g17 or Naga_100116g10 or Naga_100157g10 | -
dTTP:uridine 5'-phosphotransferase | Deoxythymidine triphosphate + Uridine => H+ + Uridylic acid + Deoxythymidine 5-diphosphate | cytoplasm | - | Naga_100014g22 or Naga_100070g7 or Naga_100082g17 or Naga_100116g10 or Naga_100157g10 | -
nucleoside-diphosphate kinase | Adenosine 5-triphosphate + 2-Deoxycytidine diphosphate => Adenosine 5-diphosphate + Deoxycytidine 5-triphosphate | cytoplasm | 2.7.4.6 | Naga_100011g25 or Naga_100195g7 or Naga_100273g9 or Naga_100001g189 or Naga_100007g91 | -
2'-deoxyuridine 5'-diphosphate:oxidized-thioredoxin 2'-oxidoreductase | Uridine 5-diphosphate + Reduced thioredoxin => H2O + Oxidized thioredoxin + 2-Deoxyuridine 5-diphosphate | cytoplasm | 1.17.4.1 | Naga_100108g10 or Naga_100060g30 or Naga_100410g1 or Naga_100034g6 or Naga_100133g14 | -
thioredoxin-disulfide reductase | H+ + Reduced nicotinamide adenine dinucleotide phosphate + Oxidized thioredoxin => NADP+ + Reduced thioredoxin | cytoplasm | 1.8.1.9 | Naga_100147g15 or Naga_101610g2 or Naga_100010g22 or Naga_100006g91 | -
2'-deoxycytidine diphosphate:oxidized-thioredoxin 2'-oxidoreductase | Cytidine 5-diphosphate + Reduced thioredoxin => H2O + Oxidized thioredoxin + 2-Deoxycytidine diphosphate | cytoplasm | 1.17.4.1 | Naga_100108g10 or Naga_100060g30 or Naga_100410g1 or Naga_100034g6 or Naga_100133g14 | -
nucleoside-diphosphate kinase | Adenosine 5-triphosphate + Uridine 5-diphosphate => Adenosine 5-diphosphate + Uridine 5-triphosphate | cytoplasm | 2.7.4.6 | Naga_100007g91 or Naga_100001g189 or Naga_100273g9 or Naga_100195g7 or Naga_100011g25 | -
nucleoside-triphosphate phosphatase | H2O + Uridine 5-triphosphate => H+ + Orthophosphate + Uridine 5-diphosphate | cytoplasm | 3.6.1.15 | Naga_100022g37 or Naga_100028g53 or Naga_100007g113 or Naga_100007g58 or Naga_100007g119 or Naga_100131g16 or Naga_100088g11 or Naga_100285g3 or Naga_100267g9 or Naga_100004g20 or Naga_100257g3 or Naga_100393g6 or Naga_100080g2 or Naga_100046g17 or Naga_100421g4 or Naga_100045g24 or Naga_100001g48 or Naga_100121g8 or Naga_100093g15 or Naga_100078g3 or Naga_100078g15 or Naga_100054g29 or Naga_100021g63 or Naga_100901g1 or Naga_100032g35 or Naga_100148g9 or Naga_100098g23 or Naga_100068g14 or Naga_100016g45 or Naga_100427g1 or Naga_100239g8 or Naga_100117g16 or Naga_100076g9 or Naga_100055g35 or Naga_100306g1 or Naga_100246g12 or Naga_102668g1 or Naga_100082g17 or Naga_100040g42 or Naga_100030g16 or Naga_100030g17 or Naga_100057g28 or Naga_100043g32 or Naga_100011g72 or Naga_102025g1 or Naga_100231g11 or Naga_100159g2 or Naga_100065g3 or Naga_100012g28 or Naga_100300g1 or Naga_102592g1 or Naga_101345g2 or Naga_100108g2 or Naga_100081g9 or Naga_100156g15 or Naga_100413g2 or Naga_100011g76 or Naga_100099g7 or Naga_100007g1 | -
ctp synthase (glutamine hydrolysing) | H2O + Adenosine 5-triphosphate + L-Glutamine + Uridine 5-triphosphate => L-Glutamate + 2 H+ + Adenosine 5-diphosphate + Orthophosphate + Cytidine 5-triphosphate | cytoplasm | 6.3.4.2 | Naga_101630g2 or Naga_100858g1 or Naga_100015g60 or Naga_100129g16 | -
nucleoside-triphosphate phosphatase | H2O + Cytidine 5-triphosphate => H+ + Orthophosphate + Cytidine 5-diphosphate | cytoplasm | 3.6.1.15 | Naga_100022g37 or Naga_100028g53 or Naga_100007g113 or Naga_100007g58 or Naga_100007g119 or Naga_100131g16 or Naga_100088g11 or Naga_100285g3 or Naga_100267g9 or Naga_100004g20 or Naga_100257g3 or Naga_100393g6 or Naga_100080g2 or Naga_100046g17 or Naga_100421g4 or Naga_100045g24 or Naga_100001g48 or Naga_100121g8 or Naga_100093g15 or Naga_100078g3 or Naga_100078g15 or Naga_100054g29 or Naga_100021g63 or Naga_100901g1 or Naga_100032g35 or Naga_100148g9 or Naga_100098g23 or Naga_100068g14 or Naga_100016g45 or Naga_100427g1 or Naga_100239g8 or Naga_100117g16 or Naga_100076g9 or Naga_100055g35 or Naga_100306g1 or Naga_100246g12 or Naga_102668g1 or Naga_100082g17 or Naga_100040g42 or Naga_100030g16 or Naga_100030g17 or Naga_100057g28 or Naga_100043g32 or Naga_100011g72 or Naga_102025g1 or Naga_100231g11 or Naga_100159g2 or Naga_100065g3 or Naga_100012g28 or Naga_100300g1 or Naga_102592g1 or Naga_101345g2 or Naga_100108g2 or Naga_100081g9 or Naga_100156g15 or Naga_100413g2 or Naga_100011g76 or Naga_100099g7 or Naga_100007g1 | -
nucleoside-diphosphate kinase | Adenosine 5-triphosphate + Cytidine 5-diphosphate => Adenosine 5-diphosphate + Cytidine 5-triphosphate | cytoplasm | 2.7.4.6 | Naga_100007g91 or Naga_100001g189 or Naga_100273g9 or Naga_100195g7 or Naga_100011g25 | -
uridine kinase | Adenosine 5-triphosphate + Uridine => H+ + Adenosine 5-diphosphate + Uridylic acid | cytoplasm | 2.7.1.48 | Naga_100082g17 | -
uridine kinase | Guanosine 5-triphosphate + Uridine => H+ + Guanosine 5-diphosphate + Uridylic acid | cytoplasm | 2.7.1.48 | Naga_100082g17 | -
uracil phosphoribosyltransferase | 5-Phospho-alpha-D-ribose 1-diphosphate + Uracil => Diphosphate + Uridylic acid | cytoplasm | 2.4.2.9 | Naga_100070g7 or Naga_100116g10 | -
nucleoside-diphosphate kinase | Adenosine 5-triphosphate + 2-Deoxyuridine 5-diphosphate <=> Adenosine 5-diphosphate + 2-Deoxyuridine 5-triphosphate | mitochondrion | 2.7.4.6 | Naga_100011g25 or Naga_100195g7 or Naga_100273g9 or Naga_100001g189 or Naga_100007g91 | -
dATP:cytidine 5'-phosphotransferase | Cytidine + 2-Deoxyadenosine 5-triphosphate => H+ + Cytidine-5-monophosphate + 2-Deoxyadenosine 5-diphosphate | cytoplasm | - | Naga_100014g22 or Naga_100070g7 or Naga_100082g17 or Naga_100116g10 or Naga_100157g10 | -
nucleoside-diphosphate kinase | Adenosine 5-triphosphate + Cytidine 5-diphosphate => Adenosine 5-diphosphate + Cytidine 5-triphosphate | mitochondrion | 2.7.4.6 | Naga_100007g91 or Naga_100001g189 or Naga_100273g9 or Naga_100195g7 or Naga_100011g25 | -
nucleoside-triphosphate phosphatase | H2O + Adenosine 5-triphosphate => H+ + Adenosine 5-diphosphate + Orthophosphate | cytoplasm | 3.6.1.15 | Naga_100022g37 or Naga_100028g53 or Naga_100007g113 or Naga_100007g58 or Naga_100007g119 or Naga_100131g16 or Naga_100088g11 or Naga_100285g3 or Naga_100267g9 or Naga_100004g20 or Naga_100257g3 or Naga_100393g6 or Naga_100080g2 or Naga_100046g17 or Naga_100421g4 or Naga_100045g24 or Naga_100001g48 or Naga_100121g8 or Naga_100093g15 or Naga_100078g3 or Naga_100078g15 or Naga_100054g29 or Naga_100021g63 or Naga_100901g1 or Naga_100032g35 or Naga_100148g9 or Naga_100098g23 or Naga_100068g14 or Naga_100016g45 or Naga_100427g1 or Naga_100239g8 or Naga_100117g16 or Naga_100076g9 or Naga_100055g35 or Naga_100306g1 or Naga_100246g12 or Naga_102668g1 or Naga_100082g17 or Naga_100040g42 or Naga_100030g16 or Naga_100030g17 or Naga_100057g28 or Naga_100043g32 or Naga_100011g72 or Naga_102025g1 or Naga_100231g11 or Naga_100159g2 or Naga_100065g3 or Naga_100012g28 or Naga_100300g1 or Naga_102592g1 or Naga_101345g2 or Naga_100108g2 or Naga_100081g9 or Naga_100156g15 or Naga_100413g2 or Naga_100011g76 or Naga_100099g7 or Naga_100007g1 | -
carbamoyl-phosphate synthase (glutamine-hydrolysing) | H2O + 2 Adenosine 5-triphosphate + L-Glutamine + Bicarbonate => L-Glutamate + 2 H+ + 2 Adenosine 5-diphosphate + Orthophosphate + Carbamoyl phosphate | cytoplasm | 6.3.5.5 | Naga_100008g37 or Naga_100020g58 | -
aspartate carbamoyltransferase | L-Aspartate + Carbamoyl phosphate => H+ + Orthophosphate + N-Carbamoyl-L-aspartate | cytoplasm | 2.1.3.2 | Naga_100020g58 or Naga_100042g26 | -
cytidine deaminase | H2O + Cytidine => Ammonia + Uridine | cytoplasm | 3.5.4.5 | Naga_100033g42 or Naga_100108g12 | -
Deoxycytidine aminohydrolase | H2O + Deoxycytidine => Ammonia + Deoxyuridine | cytoplasm | 3.5.4.5 | Naga_100033g42 or Naga_100108g12 | -
cytosine deaminase | H2O + Cytosine => Ammonia + Uracil | cytoplasm | 3.5.4.1 | Naga_100108g12 | -
dihydroorotate dehydrogenase (fumarate) | Fumarate + (S)-Dihydroorotate => Succinate + Orotate | cytoplasm | 1.3.98.1 | Naga_100144g11 | -
orotate phosphoribosyltransferase | 5-Phospho-alpha-D-ribose 1-diphosphate + Orotate <=> Diphosphate + Orotidine 5-phosphate | cytoplasm | 2.4.2.10 | Naga_100046g33 | -
orotidine-5'-phosphate decarboxylase | H+ + Orotidine 5-phosphate => CO2 + Uridylic acid | cytoplasm | 4.1.1.23 | Naga_100046g33 | -
nucleoside-diphosphate kinase | Adenosine 5-triphosphate + 2-Deoxycytidine diphosphate => Adenosine 5-diphosphate + Deoxycytidine 5-triphosphate | mitochondrion | 2.7.4.6 | Naga_100011g25 or Naga_100195g7 or Naga_100273g9 or Naga_100001g189 or Naga_100007g91 | -
nucleoside-diphosphate kinase | Adenosine 5-triphosphate + Deoxythymidine 5-diphosphate => Adenosine 5-diphosphate + Deoxythymidine triphosphate | mitochondrion | 2.7.4.6 | Naga_100011g25 or Naga_100195g7 or Naga_100273g9 or Naga_100001g189 or Naga_100007g91 | -
nucleoside-diphosphate kinase | Adenosine 5-triphosphate + Uridine 5-diphosphate => Adenosine 5-diphosphate + Uridine 5-triphosphate | mitochondrion | 2.7.4.6 | Naga_100007g91 or Naga_100001g189 or Naga_100273g9 or Naga_100195g7 or Naga_100011g25 | -
thioredoxin-disulfide reductase | H+ + Reduced nicotinamide adenine dinucleotide phosphate + Oxidized thioredoxin => NADP+ + Reduced thioredoxin | chloroplast | 1.8.1.9 | Naga_100147g15 or Naga_101610g2 or Naga_100010g22 or Naga_100006g91 | -
aspartate carbamoyltransferase | L-Aspartate + Carbamoyl phosphate => Orthophosphate + H+ + N-Carbamoyl-L-aspartate | mitochondrion | 2.1.3.2 | Naga_100020g58 or Naga_100042g26 | -
dihydroorotase | H+ + N-Carbamoyl-L-aspartate <=> H2O + (S)-Dihydroorotate | mitochondrion | 3.5.2.3 | Naga_100067g8 or Naga_100020g58 | -

Subsystem: Nucleotide metabolism: Pyrimidine metabolism